Vitamins and Cofactor Biosynthesis in Desulfovibrio desulfuricans subsp desulfuricans DSM 642
Subsystem of EMBL GEMs Desulfovibrio desulfuricans subsp desulfuricans DSM 642, a genome-scale metabolic model of Desulfovibrio desulfuricans subsp desulfuricans DSM 642. It holds 10 reactions and 8 genes.
The model file names no subsystems; reactions are grouped by the subsystem or pathway that their identifiers have in BiGG, VMH, KEGG or MetaCyc, so a group may be only a fragment of its pathway.

1. Futalosine synthase
   Chorismate + H+ + IMP + Phosphoenolpyruvate -> CO2 + 2 Phosphate + Pyruvate + Futalosine  (cytosol)
   Genes: J8J02_RS11005 [WP_022657272_1]

2. Futalosine hydrolase, EC 3.2.2.26
   H2O + Futalosine -> Hypoxanthine + De-hypoxanthine futalosine  (cytosol)

3. Dehypoxanthinylfutalosine cyclase
   2 S-Adenosyl-L-methionine + 2 Flavodoxin reduced + De-hypoxanthine futalosine -> 2 5'-Deoxyadenosine + 2 Flavodoxin semi oxidized + 2 L-Methionine + Cyclic de-hypoxanthine futalosine  (cytosol)
   Genes: WP_022657270.1 or mqnC [WP_022657271_1]

4. 1,4-dihydroxy-6-naphthoate synthase
   Cyclic de-hypoxanthine futalosine -> 1,4-Dihydroxy-2-naphthoate + D-Glyceraldehyde  (cytosol)
   Genes: J8J02_RS10990 [WP_022657269_1]

5. Hydroxymethylpyrimidine kinase (CTP)
   4-Amino-5-hydroxymethyl-2-methylpyrimidine + CTP -> 4-Amino-2-methyl-5-phosphomethylpyrimidine + CDP + H+  (cytosol)
   Genes: thiD [WP_022658338_1]

6. Hydroxymethylpyrimidine kinase (UTP)
   4-Amino-5-hydroxymethyl-2-methylpyrimidine + UTP -> 4-Amino-2-methyl-5-phosphomethylpyrimidine + H+ + UDP  (cytosol)
   Genes: thiD [WP_022658338_1]

7. Hydroxymethylpyrimidine kinase (GTP)
   4-Amino-5-hydroxymethyl-2-methylpyrimidine + GTP -> 4-Amino-2-methyl-5-phosphomethylpyrimidine + GDP + H+  (cytosol)
   Genes: thiD [WP_022658338_1]

8. Phosphopantothenate-cysteine ligase, EC 6.3.2.5
   D-4'-Phosphopantothenate + CTP + L-Cysteine -> N-((R)-4-Phosphopantothenoyl)-L-cysteine + CDP + H+ + Phosphate  (cytosol)
   Genes: coaBC [WP_022659894_1]

9. Oxygen Independent coproporphyrinogen-III oxidase
   2 S-Adenosyl-L-methionine + Coproporphyrinogen III + 2 NADPH + 2 Ferredoxin (oxidized form 4:2) -> 2 CO2 + 2 5'-Deoxyadenosine + 2 H+ + 2 L-Methionine + 2 NADP+ + Protoporphyrinogen IX + 2 Ferredoxin (reduced form 4:2)  (cytosol)
   Genes: hemW [WP_022659082_1]

10. 2C-methyl-D-erythritol 2,4 cyclodiphosphate dehydratase
   2-C-methyl-D-erythritol 2,4-cyclodiphosphate + H+ + Ferredoxin (reduced form 4:2) -> 1-hydroxy-2-methyl-2-(E)-butenyl 4-diphosphate + H2O + Ferredoxin (oxidized form 4:2)  (cytosol)
   Genes: ispG [WP_022659293_1]

Genes: hemW, J8J02_RS10990, WP_022657270.1, mqnC, J8J02_RS11005, thiD, ispG, coaBC